One subsystem of 2_Group2_ENRICHMENT (AuReMe/MeneVal), a genome-scale metabolic model of an organism or community that the file does not name: 6 reactions and 2 genes.
The model file names no subsystems; reactions are grouped by the subsystem or pathway that their identifiers have in BiGG, VMH, KEGG or MetaCyc, so a group may be only a fragment of its pathway.

1. Methionine aminopeptidase
   H2O + an N-terminal-L-methionyl-L-cysteinyl-[protein] -> L-methionine + an N-terminal L-cysteinyl-[protein]  (cytosol)
   Genes: c0203

2. RXN-17881
   hydrogen peroxide + an N-terminal L-cysteinyl-[protein] -> H2O + an N-terminal 3-sulfeno-L-alanyl-[protein]  (cytosol)

3. RXN-17882
   an N-terminal 3-sulfeno-L-alanyl-[protein] + hydrogen peroxide -> H2O + an N-terminal 3-sulfino-L-alanyl-[protein]  (cytosol)

4. RXN-17883
   hydrogen peroxide + an N-terminal 3-sulfino-L-alanyl-[protein] -> H+ + an N-terminal 3-sulfo-L-alanyl-[protein] + H2O  (cytosol)

5. RXN-17892
   an N-terminal-Nα-acetyl-L-methionyl-L-asparaginyl-[protein] + H2O -> an N-terminal L-asparaginyl-[protein] + N-acetyl-L-methionine  (cytosol)
   Genes: c1801

6. RXN-17893
   an N-terminal Nα-acetyl-L-methionyl-L-glutaminyl-[protein] + H2O -> N-acetyl-L-methionine + an N-terminal L-glutaminyl-[protein]  (cytosol)
   Genes: c1801

Genes: c0203, c1801

Subsystem: Arg/N-end rule pathway (eukaryotic)